ecHuman-GEM-basic (HanhanXioyoge/ECOMAP): Reactions with no subsystem (part 22 of 33)
Organism: Homo sapiens
7234 reactions and 1890 genes.

reaction | equation | compartment | EC | gene rule | PMID
cholesterol-ester pool formation and breakdown (reversible) | 0.0004 cholesterol-ester-10,13,16,19-docosa + 0.0004 cholesterol-ester-10,13,16-docosa + 0.0004 cholesterol-ester-10-hepta + 0.0004 cholesterol-ester-11,14,17-eico + 0.0004 cholesterol-ester-11,14-eicosa + 0.0004 cholesterol-ester-11-docose + 0.0004 cholesterol-ester-11-eico + 0.0004 cholesterol-ester-12,15,18,21-tetracosa + 0.0004 cholesterol-ester-13,16,19-doco + 0.0004 cholesterol-ester-13,16-docosa + 0.0004 cholesterol-ester-13-docose + 0.0004 cholesterol-ester-13-eicose + 0.0004 cholesterol-ester-13-octade + 0.0004 cholesterol-ester-15-tetra + 0.0278 cholesterol-ester-4,7,10,13,16,19-doco + 0.0038 cholesterol-ester-4,7,10,13,16-docosa + 0.0116 cholesterol-ester-5,8,11,14,17-eico + 0.0004 cholesterol-ester-5,8,11-eico + 0.0004 cholesterol-ester-5-tetra + 0.0004 cholesterol-ester-6,9,12,15,18,21-tetra + 0.0004 cholesterol-ester-6,9,12,15,18-tetraco + 0.0025 cholesterol-ester-6,9,12,15-octa + 0.0004 cholesterol-ester-6,9-octa + 0.0059 cholesterol-ester-7,10,13,16,19-docosa + 0.0014 cholesterol-ester-7,10,13,16-docosa + 0.0004 cholesterol-ester-7-hexa + 0.0004 cholesterol-ester-7-octade + 0.0004 cholesterol-ester-7-tetrade + 0.0115 cholesterol-ester-8,11,14,17-eico + 0.0004 cholesterol-ester-8,11-eico + 0.0004 cholesterol-ester-9,12,15,18,21-tetra + 0.0004 cholesterol-ester-9,12,15,18-tetraco + 0.0004 cholesterol-ester-9-eicose + 0.0004 cholesterol-ester-9-heptade + 0.0004 cholesterol-ester-9-octa + 0.0004 cholesterol-ester-9-tetrade + 0.1083 cholesterol-ester-arach + 0.025 cholesterol-ester-cis-vac + 0.0215 cholesterol-ester-dihomo-gamma + 0.0004 cholesterol-ester-docosa + 0.0004 cholesterol-ester-eico + 0.0029 cholesterol-ester-gamma-lin + 0.0004 cholesterol-ester-heneico + 0.0004 cholesterol-ester-hepta + 0.0004 cholesterol-ester-hexacosa + 0.0004 cholesterol-ester-hexecose + 0.0004 cholesterol-ester-laur + 0.1915 cholesterol-ester-lin + 0.0084 cholesterol-ester-linolen + 0.0133 cholesterol-ester-myrist + 0.0004 cholesterol-ester-nanode + 0.1545 cholesterol-ester-ol + 0.222 cholesterol-ester-palm + 0.0219 cholesterol-ester-palmn + 0.0004 cholesterol-ester-penta + 0.1498 cholesterol-ester-stea + 0.0004 cholesterol-ester-tetraco + 0.0004 cholesterol-ester-trico + 0.0004 cholesterol-ester-tridec -> cholesterol-ester pool | endoplasmic reticulum | - | - | -
MAR05234 | 2 apoA1 + 20 cholesterol + 160 cholesterol-ester pool + 30 H+ + 90 PC-LD pool + 25 PE-LD pool + 30 PS-LD pool + 75 SM pool -> HDL | endoplasmic reticulum | - | - | -
cholesterol-ester pool formation and breakdown | cholesterol-ester pool -> 0.0004 cholesterol-ester-10,13,16,19-docosa + 0.0004 cholesterol-ester-10,13,16-docosa + 0.0004 cholesterol-ester-10-hepta + 0.0004 cholesterol-ester-11,14,17-eico + 0.0004 cholesterol-ester-11,14-eicosa + 0.0004 cholesterol-ester-11-docose + 0.0004 cholesterol-ester-11-eico + 0.0004 cholesterol-ester-12,15,18,21-tetracosa + 0.0004 cholesterol-ester-13,16,19-doco + 0.0004 cholesterol-ester-13,16-docosa + 0.0004 cholesterol-ester-13-docose + 0.0004 cholesterol-ester-13-eicose + 0.0004 cholesterol-ester-13-octade + 0.0004 cholesterol-ester-15-tetra + 0.0278 cholesterol-ester-4,7,10,13,16,19-doco + 0.0038 cholesterol-ester-4,7,10,13,16-docosa + 0.0116 cholesterol-ester-5,8,11,14,17-eico + 0.0004 cholesterol-ester-5,8,11-eico + 0.0004 cholesterol-ester-5-tetra + 0.0004 cholesterol-ester-6,9,12,15,18,21-tetra + 0.0004 cholesterol-ester-6,9,12,15,18-tetraco + 0.0025 cholesterol-ester-6,9,12,15-octa + 0.0004 cholesterol-ester-6,9-octa + 0.0059 cholesterol-ester-7,10,13,16,19-docosa + 0.0014 cholesterol-ester-7,10,13,16-docosa + 0.0004 cholesterol-ester-7-hexa + 0.0004 cholesterol-ester-7-octade + 0.0004 cholesterol-ester-7-tetrade + 0.0115 cholesterol-ester-8,11,14,17-eico + 0.0004 cholesterol-ester-8,11-eico + 0.0004 cholesterol-ester-9,12,15,18,21-tetra + 0.0004 cholesterol-ester-9,12,15,18-tetraco + 0.0004 cholesterol-ester-9-eicose + 0.0004 cholesterol-ester-9-heptade + 0.0004 cholesterol-ester-9-octa + 0.0004 cholesterol-ester-9-tetrade + 0.1083 cholesterol-ester-arach + 0.025 cholesterol-ester-cis-vac + 0.0215 cholesterol-ester-dihomo-gamma + 0.0004 cholesterol-ester-docosa + 0.0004 cholesterol-ester-eico + 0.0029 cholesterol-ester-gamma-lin + 0.0004 cholesterol-ester-heneico + 0.0004 cholesterol-ester-hepta + 0.0004 cholesterol-ester-hexacosa + 0.0004 cholesterol-ester-hexecose + 0.0004 cholesterol-ester-laur + 0.1915 cholesterol-ester-lin + 0.0084 cholesterol-ester-linolen + 0.0133 cholesterol-ester-myrist + 0.0004 cholesterol-ester-nanode + 0.1545 cholesterol-ester-ol + 0.222 cholesterol-ester-palm + 0.0219 cholesterol-ester-palmn + 0.0004 cholesterol-ester-penta + 0.1498 cholesterol-ester-stea + 0.0004 cholesterol-ester-tetraco + 0.0004 cholesterol-ester-trico + 0.0004 cholesterol-ester-tridec | endoplasmic reticulum | - | - | -
Steryl-ester acylhydrolase | cholesterol-ester-10,13,16,19-docosa + H2O -> 10,13,16,19-docosatetraenoic acid + cholesterol + H+ | endoplasmic reticulum | 3.1.1.13 | LIPA or CEL | -
Acyl-CoA:cholesterol O-acyltransferase | 9-heptadecenoyl-CoA + cholesterol -> cholesterol-ester-9-heptade + CoA | endoplasmic reticulum | 2.3.1.26 | SOAT1 or SOAT2 | -
Steryl-ester acylhydrolase | cholesterol-ester-9-heptade + H2O -> 9-heptadecylenic acid + cholesterol + H+ | endoplasmic reticulum | 3.1.1.13 | LIPA or CEL | -
(reversible) | 9-heptadecylenic acid + ATP + CoA -> 9-heptadecenoyl-CoA + AMP + PPi | endoplasmic reticulum | 6.2.1.3 | ACSL4 or ACSBG1 or ACSL3 or ACSBG2 or SLC27A2 or ACSL1 or ACSL6 or ACSL5 | -
MAR02816 | 9-heptadecenoyl-CoA + L-carnitine -> CoA + heptadecenoylcarnitine(8) | endoplasmic reticulum | 2.3.1.7 | CRAT | -
(reversible) | CoA + heptadecenoylcarnitine(8) -> 9-heptadecenoyl-CoA + L-carnitine | endoplasmic reticulum | 2.3.1.7 | CRAT | -
MAR02956 | 9-heptadecenoyl-CoA + AMP + PPi -> 9-heptadecylenic acid + ATP + CoA | endoplasmic reticulum | 6.2.1.3 | ACSL4 or ACSBG1 or ACSL3 or ACSBG2 or SLC27A2 or ACSL1 or ACSL6 or ACSL5 | -
(reversible) | L-carnitine + stearoyl-CoA -> CoA + stearoylcarnitine | endoplasmic reticulum | 2.3.1.7 | CRAT | -
MAR02819 | CoA + stearoylcarnitine -> L-carnitine + stearoyl-CoA | endoplasmic reticulum | 2.3.1.7 | CRAT | -
MAR02822 | (13Z)-octadecenoyl-CoA + L-carnitine -> CoA + octadecenoylcarnitine(5) | endoplasmic reticulum | 2.3.1.7 | CRAT | -
(reversible) | CoA + octadecenoylcarnitine(5) -> (13Z)-octadecenoyl-CoA + L-carnitine | endoplasmic reticulum | 2.3.1.7 | CRAT | -
(reversible) | (13Z)-octadecenoyl-CoA + AMP + PPi -> (13Z)-octadecenoic acid + ATP + CoA | endoplasmic reticulum | 6.2.1.3 | ACSL4 or ACSBG1 or ACSL3 or ACSBG2 or SLC27A2 or ACSL1 or ACSL6 or ACSL5 | -
MAR02962 | (13Z)-octadecenoic acid + ATP + CoA -> (13Z)-octadecenoyl-CoA + AMP + PPi | endoplasmic reticulum | 6.2.1.3 | ACSL4 or ACSBG1 or ACSL3 or ACSBG2 or SLC27A2 or ACSL1 or ACSL6 or ACSL5 | -
Acyl-CoA:cholesterol O-acyltransferase | (13Z)-octadecenoyl-CoA + cholesterol -> cholesterol-ester-13-octade + CoA | endoplasmic reticulum | 2.3.1.26 | SOAT1 or SOAT2 | -
Steryl-ester acylhydrolase | cholesterol-ester-13-octade + H2O -> (13Z)-octadecenoic acid + cholesterol + H+ | endoplasmic reticulum | 3.1.1.13 | LIPA or CEL | -
Acyl-CoA:cholesterol O-acyltransferase | cholesterol + stearoyl-CoA -> cholesterol-ester-stea + CoA | endoplasmic reticulum | 2.3.1.26 | SOAT1 or SOAT2 | -
Steryl-ester acylhydrolase | cholesterol-ester-stea + H2O -> cholesterol + H+ + stearate | endoplasmic reticulum | 3.1.1.13 | LIPA or CEL | -
Acyl-CoA:cholesterol O-acyltransferase | cholesterol + cis-vaccenoyl-CoA -> cholesterol-ester-cis-vac + CoA | endoplasmic reticulum | 2.3.1.26 | SOAT1 or SOAT2 | -
Steryl-ester acylhydrolase | cholesterol-ester-cis-vac + H2O -> cholesterol + cis-vaccenic acid + H+ | endoplasmic reticulum | 3.1.1.13 | LIPA or CEL | -
Acyl-CoA:cholesterol O-acyltransferase | cholesterol + oleoyl-CoA -> cholesterol-ester-ol + CoA | endoplasmic reticulum | 2.3.1.26 | SOAT1 or SOAT2 | -
Steryl-ester acylhydrolase | cholesterol-ester-ol + H2O -> cholesterol + H+ + oleate | endoplasmic reticulum | 3.1.1.13 | LIPA or CEL | -
Acyl-CoA:cholesterol O-acyltransferase | (9E)-octadecenoyl-CoA + cholesterol -> cholesterol-ester-9-octa + CoA | endoplasmic reticulum | 2.3.1.26 | SOAT1 or SOAT2 | -
Steryl-ester acylhydrolase | cholesterol-ester-9-octa + H2O -> cholesterol + elaidate + H+ | endoplasmic reticulum | 3.1.1.13 | LIPA or CEL | -
Acyl-CoA:cholesterol O-acyltransferase | (7Z)-octadecenoyl-CoA + cholesterol -> cholesterol-ester-7-octade + CoA | endoplasmic reticulum | 2.3.1.26 | SOAT1 or SOAT2 | -
Steryl-ester acylhydrolase | cholesterol-ester-7-octade + H2O -> (7Z)-octadecenoic acid + cholesterol + H+ | endoplasmic reticulum | 3.1.1.13 | LIPA or CEL | -
Acyl-CoA:cholesterol O-acyltransferase | (6Z,9Z)-octadecadienoyl-CoA + cholesterol -> cholesterol-ester-6,9-octa + CoA | endoplasmic reticulum | 2.3.1.26 | SOAT1 or SOAT2 | -
Steryl-ester acylhydrolase | cholesterol-ester-6,9-octa + H2O -> (6Z,9Z)-octadecadienoic acid + cholesterol + H+ | endoplasmic reticulum | 3.1.1.13 | LIPA or CEL | -
MAR02964 | (6Z,9Z)-octadecadienoic acid + ATP + CoA -> (6Z,9Z)-octadecadienoyl-CoA + AMP + PPi | endoplasmic reticulum | 6.2.1.3 | ACSL4 or ACSBG1 or ACSL3 or ACSBG2 or SLC27A2 or ACSL1 or ACSL6 or ACSL5 | -
(reversible) | (6Z,9Z)-octadecadienoyl-CoA + AMP + PPi -> (6Z,9Z)-octadecadienoic acid + ATP + CoA | endoplasmic reticulum | 6.2.1.3 | ACSL4 or ACSBG1 or ACSL3 or ACSBG2 or SLC27A2 or ACSL1 or ACSL6 or ACSL5 | -
Acyl-CoA:cholesterol O-acyltransferase | cholesterol + nonadecanoyl-CoA -> cholesterol-ester-nanode + CoA | endoplasmic reticulum | 2.3.1.26 | SOAT1 or SOAT2 | -
Steryl-ester acylhydrolase | cholesterol-ester-nanode + H2O -> cholesterol + H+ + nonadecylic acid | endoplasmic reticulum | 3.1.1.13 | LIPA or CEL | -
Acyl-CoA:cholesterol O-acyltransferase | cholesterol + eicosanoyl-CoA -> cholesterol-ester-eico + CoA | endoplasmic reticulum | 2.3.1.26 | SOAT1 or SOAT2 | -
Steryl-ester acylhydrolase | cholesterol-ester-eico + H2O -> cholesterol + eicosanoate + H+ | endoplasmic reticulum | 3.1.1.13 | LIPA or CEL | -
Acyl-CoA:cholesterol O-acyltransferase | (13Z)-eicosenoyl-CoA + cholesterol -> cholesterol-ester-13-eicose + CoA | endoplasmic reticulum | 2.3.1.26 | SOAT1 or SOAT2 | -
Steryl-ester acylhydrolase | cholesterol-ester-13-eicose + H2O -> (13Z)-eicosenoic acid + cholesterol + H+ | endoplasmic reticulum | 3.1.1.13 | LIPA or CEL | -
MAR02968 | (13Z)-eicosenoic acid + ATP + CoA -> (13Z)-eicosenoyl-CoA + AMP + PPi | endoplasmic reticulum | 6.2.1.3 | ACSL4 or ACSBG1 or ACSL3 or ACSBG2 or SLC27A2 or ACSL1 or ACSL6 or ACSL5 | -
MAR02844 | (13Z)-eicosenoyl-CoA + L-carnitine -> CoA + eicosenoylcarnitine(7) | endoplasmic reticulum | 2.3.1.7 | CRAT | -
(reversible) | CoA + eicosenoylcarnitine(7) -> (13Z)-eicosenoyl-CoA + L-carnitine | endoplasmic reticulum | 2.3.1.7 | CRAT | -
(reversible) | (13Z)-eicosenoyl-CoA + AMP + PPi -> (13Z)-eicosenoic acid + ATP + CoA | endoplasmic reticulum | 6.2.1.3 | ACSL4 or ACSBG1 or ACSL3 or ACSBG2 or SLC27A2 or ACSL1 or ACSL6 or ACSL5 | -
(reversible) | cis-vaccenoyl-CoA + L-carnitine -> CoA + octadecenoylcarnitine(7) | endoplasmic reticulum | 2.3.1.7 | CRAT | -
MAR02824 | CoA + octadecenoylcarnitine(7) -> cis-vaccenoyl-CoA + L-carnitine | endoplasmic reticulum | 2.3.1.7 | CRAT | -
MAR02963 | AMP + cis-vaccenoyl-CoA + PPi -> ATP + cis-vaccenic acid + CoA | endoplasmic reticulum | 6.2.1.3 | ACSL4 or ACSBG1 or ACSL3 or ACSBG2 or SLC27A2 or ACSL1 or ACSL6 or ACSL5 | -
(reversible) | ATP + cis-vaccenic acid + CoA -> AMP + cis-vaccenoyl-CoA + PPi | endoplasmic reticulum | 6.2.1.3 | ACSL4 or ACSBG1 or ACSL3 or ACSBG2 or SLC27A2 or ACSL1 or ACSL6 or ACSL5 | -
(reversible) | L-carnitine + oleoyl-CoA -> CoA + L-oleoylcarnitine | endoplasmic reticulum | 2.3.1.7 | CRAT | -
MAR02827 | CoA + L-oleoylcarnitine -> L-carnitine + oleoyl-CoA | endoplasmic reticulum | 2.3.1.7 | CRAT | -
MAR02832 | (7Z)-octadecenoyl-CoA + L-carnitine -> CoA + octadecenoylcarnitine(11) | endoplasmic reticulum | 2.3.1.7 | CRAT | -
(reversible) | CoA + octadecenoylcarnitine(11) -> (7Z)-octadecenoyl-CoA + L-carnitine | endoplasmic reticulum | 2.3.1.7 | CRAT | -
(reversible) | L-carnitine + nonadecanoyl-CoA -> CoA + nonadecanoylcarnitine | endoplasmic reticulum | 2.3.1.7 | CRAT | -
MAR02836 | CoA + nonadecanoylcarnitine -> L-carnitine + nonadecanoyl-CoA | endoplasmic reticulum | 2.3.1.7 | CRAT | -
(reversible) | eicosanoyl-CoA + L-carnitine -> CoA + eicosanoylcarnitine | endoplasmic reticulum | 2.3.1.7 | CRAT | -
MAR02838 | CoA + eicosanoylcarnitine -> eicosanoyl-CoA + L-carnitine | endoplasmic reticulum | 2.3.1.7 | CRAT | -
MAR02966 | AMP + eicosanoyl-CoA + PPi -> ATP + CoA + eicosanoate | endoplasmic reticulum | 6.2.1.3 | ACSL4 or ACSBG1 or ACSL3 or ACSBG2 or SLC27A2 or ACSL1 or ACSL6 or ACSL5 | -
(reversible) | ATP + CoA + eicosanoate -> AMP + eicosanoyl-CoA + PPi | endoplasmic reticulum | 6.2.1.3 | ACSL4 or ACSBG1 or ACSL3 or ACSBG2 or SLC27A2 or ACSL1 or ACSL6 or ACSL5 | -
MAR02840 | (11Z)-eicosenoyl-CoA + L-carnitine -> CoA + eicosenoylcarnitine(9) | endoplasmic reticulum | 2.3.1.7 | CRAT | -
(reversible) | CoA + eicosenoylcarnitine(9) -> (11Z)-eicosenoyl-CoA + L-carnitine | endoplasmic reticulum | 2.3.1.7 | CRAT | -
MAR02967 | (11Z)-eicosenoyl-CoA + AMP + PPi -> ATP + cis-gondoic acid + CoA | endoplasmic reticulum | 6.2.1.3 | ACSL4 or ACSBG1 or ACSL3 or ACSBG2 or SLC27A2 or ACSL1 or ACSL6 or ACSL5 | -
(reversible) | ATP + cis-gondoic acid + CoA -> (11Z)-eicosenoyl-CoA + AMP + PPi | endoplasmic reticulum | 6.2.1.3 | ACSL4 or ACSBG1 or ACSL3 or ACSBG2 or SLC27A2 or ACSL1 or ACSL6 or ACSL5 | -
MAR03605 | (11Z)-eicosenoyl-CoA + H+ + malonyl-CoA -> 3-oxo-13cis-docosenoyl-CoA + CO2 + CoA | endoplasmic reticulum | - | ELOVL5 or ELOVL1 or ELOVL6 or ELOVL2 | -
MAR03610 | 3-oxo-13cis-docosenoyl-CoA + H+ + NADPH -> 3(S)-hydroxy-13-cis-docosenoyl-CoA + NADP+ | endoplasmic reticulum | - | ELOVL1 | -
(reversible) | 3(S)-hydroxy-13-cis-docosenoyl-CoA + NADP+ -> 3-oxo-13cis-docosenoyl-CoA + H+ + NADPH | endoplasmic reticulum | - | ELOVL1 | -
MAR03611 | 3(S)-hydroxy-13-cis-docosenoyl-CoA -> H2O + trans,cis-2,13-docosadienoyl-CoA | endoplasmic reticulum | - | ELOVL1 | -
(reversible) | H2O + trans,cis-2,13-docosadienoyl-CoA -> 3(S)-hydroxy-13-cis-docosenoyl-CoA | endoplasmic reticulum | - | ELOVL1 | -
MAR03612 | H+ + NADPH + trans,cis-2,13-docosadienoyl-CoA -> (13Z)-docosenoyl-CoA + NADP+ | endoplasmic reticulum | - | ELOVL1 | -
MAR02854 | (13Z)-docosenoyl-CoA + L-carnitine -> CoA + docosenoylcarnitine | endoplasmic reticulum | 2.3.1.7 | CRAT | -
(reversible) | CoA + docosenoylcarnitine -> (13Z)-docosenoyl-CoA + L-carnitine | endoplasmic reticulum | 2.3.1.7 | CRAT | -
MAR02974 | (13Z)-docosenoyl-CoA + AMP + PPi -> ATP + cis-erucic acid + CoA | endoplasmic reticulum | 6.2.1.3 | ACSL4 or ACSBG1 or ACSL3 or ACSBG2 or SLC27A2 or ACSL1 or ACSL6 or ACSL5 | -
(reversible) | ATP + cis-erucic acid + CoA -> (13Z)-docosenoyl-CoA + AMP + PPi | endoplasmic reticulum | 6.2.1.3 | ACSL4 or ACSBG1 or ACSL3 or ACSBG2 or SLC27A2 or ACSL1 or ACSL6 or ACSL5 | -
MAR03606 | (13Z)-docosenoyl-CoA + H+ + malonyl-CoA -> 3-oxo-cis-15-tetracosaenoyl-CoA + CO2 + CoA | endoplasmic reticulum | - | ELOVL5 or ELOVL1 or ELOVL6 or ELOVL2 | -
MAR03615 | 3-oxo-cis-15-tetracosaenoyl-CoA + H+ + NADPH -> 3(S)-hydroxy-cis-15-tetracosaenoyl-CoA + NADP+ | endoplasmic reticulum | 1.1.1.35 | ELOVL1 | -
(reversible) | 3(S)-hydroxy-cis-15-tetracosaenoyl-CoA + NADP+ -> 3-oxo-cis-15-tetracosaenoyl-CoA + H+ + NADPH | endoplasmic reticulum | 1.1.1.35 | ELOVL1 | -
MAR03616 | 3(S)-hydroxy-cis-15-tetracosaenoyl-CoA -> H2O + trans,cis-2,15-tetracosadienoyl-CoA | endoplasmic reticulum | 1.1.1.35 | ELOVL1 | -
(reversible) | H2O + trans,cis-2,15-tetracosadienoyl-CoA -> 3(S)-hydroxy-cis-15-tetracosaenoyl-CoA | endoplasmic reticulum | 1.1.1.35 | ELOVL1 | -
MAR03617 | H+ + NADPH + trans,cis-2,15-tetracosadienoyl-CoA -> (15Z)-tetracosenoyl-CoA + NADP+ | endoplasmic reticulum | - | ELOVL1 | -
MAR02914 | (15Z)-tetracosenoyl-CoA + L-carnitine -> (15Z)-tetracosenoylcarnitine + CoA | endoplasmic reticulum | 2.3.1.7 | CRAT | -
(reversible) | (15Z)-tetracosenoylcarnitine + CoA -> (15Z)-tetracosenoyl-CoA + L-carnitine | endoplasmic reticulum | 2.3.1.7 | CRAT | -
MAR02978 | (15Z)-tetracosenoyl-CoA + AMP + PPi -> ATP + CoA + nervonic acid | endoplasmic reticulum | 6.2.1.3 | ACSL4 or ACSBG1 or ACSL3 or ACSBG2 or SLC27A2 or ACSL1 or ACSL6 or ACSL5 | -
(reversible) | ATP + CoA + nervonic acid -> (15Z)-tetracosenoyl-CoA + AMP + PPi | endoplasmic reticulum | 6.2.1.3 | ACSL4 or ACSBG1 or ACSL3 or ACSBG2 or SLC27A2 or ACSL1 or ACSL6 or ACSL5 | -
(reversible) | (15Z)-tetracosenoyl-CoA + NADP+ -> H+ + NADPH + trans,cis-2,15-tetracosadienoyl-CoA | endoplasmic reticulum | - | ELOVL1 | -
Acyl-CoA:cholesterol O-acyltransferase | (15Z)-tetracosenoyl-CoA + cholesterol -> cholesterol-ester-15-tetra + CoA | endoplasmic reticulum | 2.3.1.26 | SOAT1 or SOAT2 | -
Steryl-ester acylhydrolase | cholesterol-ester-15-tetra + H2O -> cholesterol + H+ + nervonic acid | endoplasmic reticulum | 3.1.1.13 | LIPA or CEL | -
Acyl-CoA:cholesterol O-acyltransferase | (11Z)-eicosenoyl-CoA + cholesterol -> cholesterol-ester-11-eico + CoA | endoplasmic reticulum | 2.3.1.26 | SOAT1 or SOAT2 | -
Steryl-ester acylhydrolase | cholesterol-ester-11-eico + H2O -> cholesterol + cis-gondoic acid + H+ | endoplasmic reticulum | 3.1.1.13 | LIPA or CEL | -
Acyl-CoA:cholesterol O-acyltransferase | 9-eicosenoyl-CoA + cholesterol -> cholesterol-ester-9-eicose + CoA | endoplasmic reticulum | 2.3.1.26 | SOAT1 or SOAT2 | -
Steryl-ester acylhydrolase | cholesterol-ester-9-eicose + H2O -> 9-eicosenoic acid + cholesterol + H+ | endoplasmic reticulum | 3.1.1.13 | LIPA or CEL | -
MAR02969 | 9-eicosenoic acid + ATP + CoA -> 9-eicosenoyl-CoA + AMP + PPi | endoplasmic reticulum | 6.2.1.3 | ACSL4 or ACSBG1 or ACSL3 or ACSBG2 or SLC27A2 or ACSL1 or ACSL6 or ACSL5 | -
MAR02842 | 9-eicosenoyl-CoA + L-carnitine -> CoA + eicosenoylcarnitine(11) | endoplasmic reticulum | 2.3.1.7 | CRAT | -
(reversible) | CoA + eicosenoylcarnitine(11) -> 9-eicosenoyl-CoA + L-carnitine | endoplasmic reticulum | 2.3.1.7 | CRAT | -
(reversible) | 9-eicosenoyl-CoA + AMP + PPi -> 9-eicosenoic acid + ATP + CoA | endoplasmic reticulum | 6.2.1.3 | ACSL4 or ACSBG1 or ACSL3 or ACSBG2 or SLC27A2 or ACSL1 or ACSL6 or ACSL5 | -
MAR02846 | (8Z,11Z)-eicosadienoyl-CoA + L-carnitine -> (8Z,11Z)-eicosadienoylcarnitine + CoA | endoplasmic reticulum | 2.3.1.7 | CRAT | -
(reversible) | (8Z,11Z)-eicosadienoylcarnitine + CoA -> (8Z,11Z)-eicosadienoyl-CoA + L-carnitine | endoplasmic reticulum | 2.3.1.7 | CRAT | -
MAR02970 | (8Z,11Z)-eicosadienoyl-CoA + AMP + PPi -> 8,11-eicosadienoic acid + ATP + CoA | endoplasmic reticulum | 6.2.1.3 | ACSL4 or ACSBG1 or ACSL3 or ACSBG2 or SLC27A2 or ACSL1 or ACSL6 or ACSL5 | -
(reversible) | 8,11-eicosadienoic acid + ATP + CoA -> (8Z,11Z)-eicosadienoyl-CoA + AMP + PPi | endoplasmic reticulum | 6.2.1.3 | ACSL4 or ACSBG1 or ACSL3 or ACSBG2 or SLC27A2 or ACSL1 or ACSL6 or ACSL5 | -
Acyl-CoA:cholesterol O-acyltransferase | (8Z,11Z)-eicosadienoyl-CoA + cholesterol -> cholesterol-ester-8,11-eico + CoA | endoplasmic reticulum | 2.3.1.26 | SOAT1 or SOAT2 | -
Steryl-ester acylhydrolase | cholesterol-ester-8,11-eico + H2O -> 8,11-eicosadienoic acid + cholesterol + H+ | endoplasmic reticulum | 3.1.1.13 | LIPA or CEL | -
Acyl-CoA:cholesterol O-acyltransferase | (5Z,8Z,11Z)-eicosatrienoyl-CoA + cholesterol -> cholesterol-ester-5,8,11-eico + CoA | endoplasmic reticulum | 2.3.1.26 | SOAT1 or SOAT2 | -
Steryl-ester acylhydrolase | cholesterol-ester-5,8,11-eico + H2O -> cholesterol + H+ + mead acid | endoplasmic reticulum | 3.1.1.13 | LIPA or CEL | -
Acyl-CoA:cholesterol O-acyltransferase | cholesterol + heneicosanoyl-CoA -> cholesterol-ester-heneico + CoA | endoplasmic reticulum | 2.3.1.26 | SOAT1 or SOAT2 | -
Steryl-ester acylhydrolase | cholesterol-ester-heneico + H2O -> cholesterol + H+ + heneicosanoic acid | endoplasmic reticulum | 3.1.1.13 | LIPA or CEL | -
Acyl-CoA:cholesterol O-acyltransferase | cholesterol + docosanoyl-CoA -> cholesterol-ester-docosa + CoA | endoplasmic reticulum | 2.3.1.26 | SOAT1 or SOAT2 | -
Steryl-ester acylhydrolase | cholesterol-ester-docosa + H2O -> behenic acid + cholesterol + H+ | endoplasmic reticulum | 3.1.1.13 | LIPA or CEL | -
(reversible) | ATP + behenic acid + CoA -> AMP + docosanoyl-CoA + PPi | endoplasmic reticulum | 6.2.1.3 | ACSL4 or ACSBG1 or ACSL3 or ACSBG2 or SLC27A2 or ACSL1 or ACSL6 or ACSL5 | -
(reversible) | docosanoyl-CoA + L-carnitine -> CoA + docosanoylcarnitine | endoplasmic reticulum | 2.3.1.7 | CRAT | -
MAR02852 | CoA + docosanoylcarnitine -> docosanoyl-CoA + L-carnitine | endoplasmic reticulum | 2.3.1.7 | CRAT | -
MAR02973 | AMP + docosanoyl-CoA + PPi -> ATP + behenic acid + CoA | endoplasmic reticulum | 6.2.1.3 | ACSL4 or ACSBG1 or ACSL3 or ACSBG2 or SLC27A2 or ACSL1 or ACSL6 or ACSL5 | -
Fatty Acid Omega Oxidation by Hydroxylases (C22->C22Dc), Endoplasmatic Reticulum | behenic acid + 2 H+ + 3 NADPH + 3 O2 -> 4 H2O + 3 NADP+ + Docosanedioicacid | endoplasmic reticulum | - | CYP4F2 and CYP4F3 | -
Fatty Acid Omega Oxidation (C22->W-Ohc22), Endoplasmatic Reticulum | behenic acid + NADPH + O2 -> H2O + NADP+ + W-Hydroxydocosanoicacid | endoplasmic reticulum | - | CYP4F2 and CYP4F3 | -
MAR02848 | (5Z,8Z,11Z)-eicosatrienoyl-CoA + L-carnitine -> (5Z,8Z,11Z)-eicosatrienoylcarnitine + CoA | endoplasmic reticulum | 2.3.1.7 | CRAT | -
(reversible) | (5Z,8Z,11Z)-eicosatrienoylcarnitine + CoA -> (5Z,8Z,11Z)-eicosatrienoyl-CoA + L-carnitine | endoplasmic reticulum | 2.3.1.7 | CRAT | -
MAR02971 | (5Z,8Z,11Z)-eicosatrienoyl-CoA + AMP + PPi -> ATP + CoA + mead acid | endoplasmic reticulum | 6.2.1.3 | ACSL4 or ACSBG1 or ACSL3 or ACSBG2 or SLC27A2 or ACSL1 or ACSL6 or ACSL5 | -
(reversible) | ATP + CoA + mead acid -> (5Z,8Z,11Z)-eicosatrienoyl-CoA + AMP + PPi | endoplasmic reticulum | 6.2.1.3 | ACSL4 or ACSBG1 or ACSL3 or ACSBG2 or SLC27A2 or ACSL1 or ACSL6 or ACSL5 | -
(reversible) | heneicosanoyl-CoA + L-carnitine -> CoA + heneicosanoylcarnitine | endoplasmic reticulum | 2.3.1.7 | CRAT | -
MAR02850 | CoA + heneicosanoylcarnitine -> heneicosanoyl-CoA + L-carnitine | endoplasmic reticulum | 2.3.1.7 | CRAT | -
MAR02972 | AMP + heneicosanoyl-CoA + PPi -> ATP + CoA + heneicosanoic acid | endoplasmic reticulum | 6.2.1.3 | ACSL4 or ACSBG1 or ACSL3 or ACSBG2 or SLC27A2 or ACSL1 or ACSL6 or ACSL5 | -
(reversible) | ATP + CoA + heneicosanoic acid -> AMP + heneicosanoyl-CoA + PPi | endoplasmic reticulum | 6.2.1.3 | ACSL4 or ACSBG1 or ACSL3 or ACSBG2 or SLC27A2 or ACSL1 or ACSL6 or ACSL5 | -
MAR02856 | (11Z)-docosenoyl-CoA + L-carnitine -> CoA + docosenoylcarnitine(11) | endoplasmic reticulum | 2.3.1.7 | CRAT | -
(reversible) | CoA + docosenoylcarnitine(11) -> (11Z)-docosenoyl-CoA + L-carnitine | endoplasmic reticulum | 2.3.1.7 | CRAT | -
MAR02975 | (11Z)-docosenoyl-CoA + AMP + PPi -> ATP + cis-cetoleic acid + CoA | endoplasmic reticulum | 6.2.1.3 | ACSL4 or ACSBG1 or ACSL3 or ACSBG2 or SLC27A2 or ACSL1 or ACSL6 or ACSL5 | -
(reversible) | ATP + cis-cetoleic acid + CoA -> (11Z)-docosenoyl-CoA + AMP + PPi | endoplasmic reticulum | 6.2.1.3 | ACSL4 or ACSBG1 or ACSL3 or ACSBG2 or SLC27A2 or ACSL1 or ACSL6 or ACSL5 | -
Acyl-CoA:cholesterol O-acyltransferase | (11Z)-docosenoyl-CoA + cholesterol -> cholesterol-ester-11-docose + CoA | endoplasmic reticulum | 2.3.1.26 | SOAT1 or SOAT2 | -
Steryl-ester acylhydrolase | cholesterol-ester-11-docose + H2O -> cholesterol + cis-cetoleic acid + H+ | endoplasmic reticulum | 3.1.1.13 | LIPA or CEL | -
Acyl-CoA:cholesterol O-acyltransferase | (13Z)-docosenoyl-CoA + cholesterol -> cholesterol-ester-13-docose + CoA | endoplasmic reticulum | 2.3.1.26 | SOAT1 or SOAT2 | -
Steryl-ester acylhydrolase | cholesterol-ester-13-docose + H2O -> cholesterol + cis-erucic acid + H+ | endoplasmic reticulum | 3.1.1.13 | LIPA or CEL | -
Acyl-CoA:cholesterol O-acyltransferase | cholesterol + tricosanoyl-CoA -> cholesterol-ester-trico + CoA | endoplasmic reticulum | 2.3.1.26 | SOAT1 or SOAT2 | -
Steryl-ester acylhydrolase | cholesterol-ester-trico + H2O -> cholesterol + H+ + tricosanoic acid | endoplasmic reticulum | 3.1.1.13 | LIPA or CEL | -
Acyl-CoA:cholesterol O-acyltransferase | cholesterol + tetracosanoyl-CoA -> cholesterol-ester-tetraco + CoA | endoplasmic reticulum | 2.3.1.26 | SOAT1 or SOAT2 | -
Steryl-ester acylhydrolase | cholesterol-ester-tetraco + H2O -> cholesterol + H+ + lignocerate | endoplasmic reticulum | 3.1.1.13 | LIPA or CEL | -
Acyl-CoA:cholesterol O-acyltransferase | cholesterol + hexacosanoyl-CoA -> cholesterol-ester-hexacosa + CoA | endoplasmic reticulum | 2.3.1.26 | SOAT1 or SOAT2 | -
Steryl-ester acylhydrolase | cholesterol-ester-hexacosa + H2O -> cerotic acid + cholesterol + H+ | endoplasmic reticulum | 3.1.1.13 | LIPA or CEL | -
(reversible) | ATP + cerotic acid + CoA -> AMP + hexacosanoyl-CoA + PPi | endoplasmic reticulum | 6.2.1.3 | ACSL4 or ACSBG1 or ACSL3 or ACSBG2 or SLC27A2 or ACSL1 or ACSL6 or ACSL5 | -
(reversible) | hexacosanoyl-CoA + L-carnitine -> CoA + hexacosanoylcarnitine | endoplasmic reticulum | 2.3.1.7 | CRAT | -
MAR02917 | CoA + hexacosanoylcarnitine -> hexacosanoyl-CoA + L-carnitine | endoplasmic reticulum | 2.3.1.7 | CRAT | -
MAR02979 | AMP + hexacosanoyl-CoA + PPi -> ATP + cerotic acid + CoA | endoplasmic reticulum | 6.2.1.3 | ACSL4 or ACSBG1 or ACSL3 or ACSBG2 or SLC27A2 or ACSL1 or ACSL6 or ACSL5 | -
(reversible) | L-carnitine + linolenoyl-CoA -> CoA + octadecatrienoylcarnitine | endoplasmic reticulum | 2.3.1.7 | CRAT | -
MAR02859 | CoA + octadecatrienoylcarnitine -> L-carnitine + linolenoyl-CoA | endoplasmic reticulum | 2.3.1.7 | CRAT | -
MAR02862 | (6Z,9Z,12Z,15Z)-octadecatetraenoyl-CoA + L-carnitine -> (6Z,9Z,12Z,15Z)-octadecatetraenoylcarnitine + CoA | endoplasmic reticulum | 2.3.1.7 | CRAT | -
(reversible) | (6Z,9Z,12Z,15Z)-octadecatetraenoylcarnitine + CoA -> (6Z,9Z,12Z,15Z)-octadecatetraenoyl-CoA + L-carnitine | endoplasmic reticulum | 2.3.1.7 | CRAT | -
MAR02982 | (6Z,9Z,12Z,15Z)-octadecatetraenoyl-CoA + AMP + PPi -> ATP + CoA + stearidonic acid | endoplasmic reticulum | 6.2.1.3 | ACSL4 or ACSBG1 or ACSL3 or ACSBG2 or SLC27A2 or ACSL1 or ACSL6 or ACSL5 | -
Long-Chain-Fatty-Acid---Coa Ligase | ATP + CoA + 8 H+ + stearidonic acid -> AMP + PPi + stearoyl-CoA | endoplasmic reticulum | 6.2.1.3 | ACSL4 or ACSL3 or ACSBG2 or SLC27A2 or ACSL1 or ACSL6 or ACSL5 | -
MAR02957 | AMP + PPi + stearoyl-CoA -> ATP + CoA + stearate | endoplasmic reticulum | 6.2.1.3 | ACSL4 or ACSBG1 or ACOT2 or ACSL3 or ACSBG2 or SLC27A2 or ACSL1 or ACSL6 or ACOT4 or ACSL5 | -
(reversible) | ATP + CoA + stearate -> AMP + PPi + stearoyl-CoA | endoplasmic reticulum | 6.2.1.3 | ACSL4 or ACSBG1 or ACOT2 or ACSL3 or ACSBG2 or SLC27A2 or ACSL1 or ACSL6 or ACOT4 or ACSL5 | -
(reversible) | ATP + CoA + stearidonic acid -> (6Z,9Z,12Z,15Z)-octadecatetraenoyl-CoA + AMP + PPi | endoplasmic reticulum | 6.2.1.3 | ACSL4 or ACSBG1 or ACSL3 or ACSBG2 or SLC27A2 or ACSL1 or ACSL6 or ACSL5 | -
MAR03399 | (6Z,9Z,12Z,15Z)-octadecatetraenoyl-CoA + H+ + malonyl-CoA -> 3-keto-eicosa-8,11,14,17-all-cis-tetraenoyl-CoA + CO2 + CoA | endoplasmic reticulum | 3.3.2.9 | ELOVL5 or ELOVL1 or ELOVL6 or ELOVL2 | -
MAR03401 | 3-keto-eicosa-8,11,14,17-all-cis-tetraenoyl-CoA + H+ + NADPH -> 3(S)-hydroxy-all-cis-8,11,14,17-eicosatetraenoyl-CoA + NADP+ | endoplasmic reticulum | 3.1.3.59 | ELOVL1 | -
(reversible) | 3(S)-hydroxy-all-cis-8,11,14,17-eicosatetraenoyl-CoA + NADP+ -> 3-keto-eicosa-8,11,14,17-all-cis-tetraenoyl-CoA + H+ + NADPH | endoplasmic reticulum | 3.1.3.59 | ELOVL1 | -
MAR03402 | 3(S)-hydroxy-all-cis-8,11,14,17-eicosatetraenoyl-CoA -> eicosa-(2E,8Z,11Z,14Z,17Z)-pentaenoyl-CoA + H2O | endoplasmic reticulum | - | ELOVL1 | -
MAR03395 | eicosa-(2E,8Z,11Z,14Z,17Z)-pentaenoyl-CoA + H+ + NADPH -> (8Z,11Z,14Z,17Z)-eicosatetraenoyl-CoA + NADP+ | endoplasmic reticulum | - | ELOVL1 | -
MAR02864 | (8Z,11Z,14Z,17Z)-eicosatetraenoyl-CoA + L-carnitine -> (8Z,11Z,14Z,17Z)-eicosatetraenoylcarnitine + CoA | endoplasmic reticulum | 2.3.1.7 | CRAT | -
(reversible) | (8Z,11Z,14Z,17Z)-eicosatetraenoylcarnitine + CoA -> (8Z,11Z,14Z,17Z)-eicosatetraenoyl-CoA + L-carnitine | endoplasmic reticulum | 2.3.1.7 | CRAT | -
MAR02983 | (8Z,11Z,14Z,17Z)-eicosatetraenoyl-CoA + AMP + PPi -> ATP + CoA + omega-3-arachidonic acid | endoplasmic reticulum | 6.2.1.3 | ACSL4 or ACSBG1 or ACSL3 or ACSBG2 or SLC27A2 or ACSL1 or ACSL6 or ACSL5 | -
(reversible) | ATP + CoA + omega-3-arachidonic acid -> (8Z,11Z,14Z,17Z)-eicosatetraenoyl-CoA + AMP + PPi | endoplasmic reticulum | 6.2.1.3 | ACSL4 or ACSBG1 or ACSL3 or ACSBG2 or SLC27A2 or ACSL1 or ACSL6 or ACSL5 | -
(reversible) | (8Z,11Z,14Z,17Z)-eicosatetraenoyl-CoA + NADP+ -> eicosa-(2E,8Z,11Z,14Z,17Z)-pentaenoyl-CoA + H+ + NADPH | endoplasmic reticulum | - | ELOVL1 | -
(reversible) | eicosa-(2E,8Z,11Z,14Z,17Z)-pentaenoyl-CoA + H2O -> 3(S)-hydroxy-all-cis-8,11,14,17-eicosatetraenoyl-CoA | endoplasmic reticulum | - | ELOVL1 | -
MAR03500 | (8Z,11Z,14Z,17Z)-eicosatetraenoyl-CoA + H+ + malonyl-CoA -> 3-oxo-docosa-10,13,16,19-all-cis-tetraenoyl-CoA + CO2 + CoA | endoplasmic reticulum | - | ELOVL5 or ELOVL1 or ELOVL6 or ELOVL2 | -
MAR03502 | 3-oxo-docosa-10,13,16,19-all-cis-tetraenoyl-CoA + H+ + NADPH -> 3(S)-hydroxy-docosa-10,13,16,19-all-cis-tetraenoyl-CoA + NADP+ | endoplasmic reticulum | 6.2.1.3 | ELOVL1 | -
(reversible) | 3(S)-hydroxy-docosa-10,13,16,19-all-cis-tetraenoyl-CoA + NADP+ -> 3-oxo-docosa-10,13,16,19-all-cis-tetraenoyl-CoA + H+ + NADPH | endoplasmic reticulum | 6.2.1.3 | ELOVL1 | -
MAR03504 | 3(S)-hydroxy-docosa-10,13,16,19-all-cis-tetraenoyl-CoA -> H2O + trans,cis,cis,cis,cis-2,10,13,16,19-docosapentaenoyl-CoA | endoplasmic reticulum | - | ELOVL1 | -
MAR03499 | H+ + NADPH + trans,cis,cis,cis,cis-2,10,13,16,19-docosapentaenoyl-CoA -> 10,13,16,19-docosatetraenoyl-CoA + NADP+ | endoplasmic reticulum | 1.1.1.35 | ELOVL1 | -
MAR02876 | 10,13,16,19-docosatetraenoyl-CoA + L-carnitine -> 10,13,16,19-docosatetraenoylcarnitine + CoA | endoplasmic reticulum | 2.3.1.7 | CRAT | -
(reversible) | 10,13,16,19-docosatetraenoylcarnitine + CoA -> 10,13,16,19-docosatetraenoyl-CoA + L-carnitine | endoplasmic reticulum | 2.3.1.7 | CRAT | -
(reversible) | 10,13,16,19-docosatetraenoyl-CoA + NADP+ -> H+ + NADPH + trans,cis,cis,cis,cis-2,10,13,16,19-docosapentaenoyl-CoA | endoplasmic reticulum | 1.1.1.35 | ELOVL1 | -
(reversible) | H2O + trans,cis,cis,cis,cis-2,10,13,16,19-docosapentaenoyl-CoA -> 3(S)-hydroxy-docosa-10,13,16,19-all-cis-tetraenoyl-CoA | endoplasmic reticulum | - | ELOVL1 | -
MAR03516 | 10,13,16,19-docosatetraenoyl-CoA + H+ + malonyl-CoA -> 3-oxo-tetracosa-12,15,18,21-all-cis-tetraenoyl-CoA + CO2 + CoA | endoplasmic reticulum | - | ELOVL5 or ELOVL1 or ELOVL6 or ELOVL2 | -
MAR03518 | 3-oxo-tetracosa-12,15,18,21-all-cis-tetraenoyl-CoA + H+ + NADPH -> 3(S)-hydroxy-tetracosa-12,15,18,21-all-cis-tetraenoyl-CoA + NADP+ | endoplasmic reticulum | - | ELOVL1 | -
(reversible) | 3(S)-hydroxy-tetracosa-12,15,18,21-all-cis-tetraenoyl-CoA + NADP+ -> 3-oxo-tetracosa-12,15,18,21-all-cis-tetraenoyl-CoA + H+ + NADPH | endoplasmic reticulum | - | ELOVL1 | -
MAR03535 | 3(S)-hydroxy-tetracosa-12,15,18,21-all-cis-tetraenoyl-CoA -> H2O + trans,cis,cis,cis,cis-2,12,15,18,21-tetracosapentaenoyl-CoA | endoplasmic reticulum | - | ELOVL1 | -
MAR03507 | H+ + NADPH + trans,cis,cis,cis,cis-2,12,15,18,21-tetracosapentaenoyl-CoA -> 12,15,18,21-tetracosatetraenoyl-CoA + NADP+ | endoplasmic reticulum | - | ELOVL1 | -
MAR02879 | 12,15,18,21-tetracosatetraenoyl-CoA + L-carnitine -> 12,15,18,21-tetracosatetraenoylcarnitine + CoA | endoplasmic reticulum | 2.3.1.7 | CRAT | -
(reversible) | 12,15,18,21-tetracosatetraenoylcarnitine + CoA -> 12,15,18,21-tetracosatetraenoyl-CoA + L-carnitine | endoplasmic reticulum | 2.3.1.7 | CRAT | -
(reversible) | 12,15,18,21-tetracosatetraenoyl-CoA + NADP+ -> H+ + NADPH + trans,cis,cis,cis,cis-2,12,15,18,21-tetracosapentaenoyl-CoA | endoplasmic reticulum | - | ELOVL1 | -
(reversible) | H2O + trans,cis,cis,cis,cis-2,12,15,18,21-tetracosapentaenoyl-CoA -> 3(S)-hydroxy-tetracosa-12,15,18,21-all-cis-tetraenoyl-CoA | endoplasmic reticulum | - | ELOVL1 | -
Acyl-CoA:cholesterol O-acyltransferase | 12,15,18,21-tetracosatetraenoyl-CoA + cholesterol -> cholesterol-ester-12,15,18,21-tetracosa + CoA | endoplasmic reticulum | 2.3.1.26 | SOAT1 or SOAT2 | -
Steryl-ester acylhydrolase | cholesterol-ester-12,15,18,21-tetracosa + H2O -> 12,15,18,21-tetracosatetraenoic acid + cholesterol + H+ | endoplasmic reticulum | 3.1.1.13 | LIPA or CEL | -
Acyl-CoA:cholesterol O-acyltransferase | cholesterol + hexacosenoyl-CoA -> cholesterol-ester-hexecose + CoA | endoplasmic reticulum | 2.3.1.26 | SOAT1 or SOAT2 | -
Steryl-ester acylhydrolase | cholesterol-ester-hexecose + H2O -> cholesterol + H+ + ximenic acid | endoplasmic reticulum | 3.1.1.13 | LIPA or CEL | -
Acyl-CoA:cholesterol O-acyltransferase | cholesterol + linolenoyl-CoA -> cholesterol-ester-linolen + CoA | endoplasmic reticulum | 2.3.1.26 | SOAT1 or SOAT2 | -
Steryl-ester acylhydrolase | cholesterol-ester-linolen + H2O -> cholesterol + H+ + linolenate | endoplasmic reticulum | 3.1.1.13 | LIPA or CEL | -
Acyl-CoA:cholesterol O-acyltransferase | (6Z,9Z,12Z,15Z)-octadecatetraenoyl-CoA + cholesterol -> cholesterol-ester-6,9,12,15-octa + CoA | endoplasmic reticulum | 2.3.1.26 | SOAT1 or SOAT2 | -
Steryl-ester acylhydrolase | cholesterol-ester-6,9,12,15-octa + H2O -> cholesterol + H+ + stearidonic acid | endoplasmic reticulum | 3.1.1.13 | LIPA or CEL | -
Acyl-CoA:cholesterol O-acyltransferase | (8Z,11Z,14Z,17Z)-eicosatetraenoyl-CoA + cholesterol -> cholesterol-ester-8,11,14,17-eico + CoA | endoplasmic reticulum | 2.3.1.26 | SOAT1 or SOAT2 | -
Steryl-ester acylhydrolase | cholesterol-ester-8,11,14,17-eico + H2O -> cholesterol + H+ + omega-3-arachidonic acid | endoplasmic reticulum | 3.1.1.13 | LIPA or CEL | -
Acyl-CoA:cholesterol O-acyltransferase | (5Z,8Z,11Z,14Z,17Z)-eicosapentaenoyl-CoA + cholesterol -> cholesterol-ester-5,8,11,14,17-eico + CoA | endoplasmic reticulum | 2.3.1.26 | SOAT1 or SOAT2 | -
Steryl-ester acylhydrolase | cholesterol-ester-5,8,11,14,17-eico + H2O -> cholesterol + EPA + H+ | endoplasmic reticulum | 3.1.1.13 | LIPA or CEL | -
Acyl-CoA:cholesterol O-acyltransferase | (7Z,10Z,13Z,16Z,19Z)-docosapentaenoyl-CoA + cholesterol -> cholesterol-ester-7,10,13,16,19-docosa + CoA | endoplasmic reticulum | 2.3.1.26 | SOAT1 or SOAT2 | -
Steryl-ester acylhydrolase | cholesterol-ester-7,10,13,16,19-docosa + H2O -> cholesterol + DPA + H+ | endoplasmic reticulum | 3.1.1.13 | LIPA or CEL | -
Acyl-CoA:cholesterol O-acyltransferase | (9Z,12Z,15Z,18Z,21Z)-tetracosapentaenoyl-CoA + cholesterol -> cholesterol-ester-9,12,15,18,21-tetra + CoA | endoplasmic reticulum | 2.3.1.26 | SOAT1 or SOAT2 | -
Steryl-ester acylhydrolase | cholesterol-ester-9,12,15,18,21-tetra + H2O -> (9Z,12Z,15Z,18Z,21Z)-TPA + cholesterol + H+ | endoplasmic reticulum | 3.1.1.13 | LIPA or CEL | -
MAR02986 | (9Z,12Z,15Z,18Z,21Z)-TPA + ATP + CoA -> (9Z,12Z,15Z,18Z,21Z)-tetracosapentaenoyl-CoA + AMP + PPi | endoplasmic reticulum | 6.2.1.3 | ACSL4 or ACSBG1 or ACSL3 or ACSBG2 or SLC27A2 or ACSL1 or ACSL6 or ACSL5 | -
MAR02923 | (9Z,12Z,15Z,18Z,21Z)-tetracosapentaenoyl-CoA + L-carnitine -> (9Z,12Z,15Z,18Z,21Z)-tetracosapentaenoylcarnitine + CoA | endoplasmic reticulum | 2.3.1.7 | CRAT | -
(reversible) | (9Z,12Z,15Z,18Z,21Z)-tetracosapentaenoylcarnitine + CoA -> (9Z,12Z,15Z,18Z,21Z)-tetracosapentaenoyl-CoA + L-carnitine | endoplasmic reticulum | 2.3.1.7 | CRAT | -
(reversible) | (9Z,12Z,15Z,18Z,21Z)-tetracosapentaenoyl-CoA + AMP + PPi -> (9Z,12Z,15Z,18Z,21Z)-TPA + ATP + CoA | endoplasmic reticulum | 6.2.1.3 | ACSL4 or ACSBG1 or ACSL3 or ACSBG2 or SLC27A2 or ACSL1 or ACSL6 or ACSL5 | -
MAR02866 | (5Z,8Z,11Z,14Z,17Z)-eicosapentaenoyl-CoA + L-carnitine -> (5Z,8Z,11Z,14Z,17Z)-eicosapentaenoylcarnitine + CoA | endoplasmic reticulum | 2.3.1.7 | CRAT | -
(reversible) | (5Z,8Z,11Z,14Z,17Z)-eicosapentaenoylcarnitine + CoA -> (5Z,8Z,11Z,14Z,17Z)-eicosapentaenoyl-CoA + L-carnitine | endoplasmic reticulum | 2.3.1.7 | CRAT | -
MAR02984 | (5Z,8Z,11Z,14Z,17Z)-eicosapentaenoyl-CoA + AMP + PPi -> ATP + CoA + EPA | endoplasmic reticulum | 6.2.1.3 | ACSL4 or ACSBG1 or ACSL3 or ACSBG2 or SLC27A2 or ACSL1 or ACSL6 or ACSL5 | -
MAR02570 | EPA + O2 -> 15(R)-HpEPE | endoplasmic reticulum | 1.14.99.1 | PTGS2 or PTGS1 | -
(reversible) | 15(R)-HpEPE + 2 H+ -> 15(R)-HEPE + H2O | endoplasmic reticulum | - | - | -
MAR02571 | 15(R)-HEPE + H2O -> 15(R)-HpEPE + 2 H+ | endoplasmic reticulum | - | - | -
MAR02572 | 15(R)-HEPE + O2 -> 5(S),6(S)-epoxy-15(R)-HEPE + H2O | endoplasmic reticulum | 1.13.11.34 | ALOX5 | -
MAR02573 | 5(S),6(S)-epoxy-15(R)-HEPE + H2O -> 15-epi-lipoxin A5 | endoplasmic reticulum | 3.3.2.9, 3.3.2.10 | EPHX2 or EPHX1 | -
MAR02574 | 5(S),6(S)-epoxy-15(R)-HEPE + H2O -> 15-epi-lipoxin B5 | endoplasmic reticulum | 3.3.2.9, 3.3.2.10 | EPHX2 or EPHX1 | -
(reversible) | ATP + CoA + EPA -> (5Z,8Z,11Z,14Z,17Z)-eicosapentaenoyl-CoA + AMP + PPi | endoplasmic reticulum | 6.2.1.3 | ACSL4 or ACSBG1 or ACSL3 or ACSBG2 or SLC27A2 or ACSL1 or ACSL6 or ACSL5 | -
MAR03404 | (5Z,8Z,11Z,14Z,17Z)-eicosapentaenoyl-CoA + H+ + malonyl-CoA -> 3-oxo-docosa-7,10,13,16,19-all-cis-pentaenoyl-CoA + CO2 + CoA | endoplasmic reticulum | 1.2.1.48 | ELOVL5 or ELOVL1 or ELOVL6 or ELOVL2 | -